Valine, leucine and isoleucine biosynthesis in Pseudomonas putida
Subsystem of Pseudomonas putida GB-1 (ModelSEED/ProjectNotebooks), a genome-scale metabolic model of Pseudomonas putida. It holds 10 reactions and 7 genes.
The model file names no subsystems; reactions are grouped by the subsystem or pathway that their identifiers have in BiGG, VMH, KEGG or MetaCyc, so a group may be only a fragment of its pathway.

- Acetyl-CoA + 3-Methyl-2-oxobutanoate + H2O → CoA + H+ + 2-Isopropylmalate in the cytosol. 3-Carboxy-3-hydroxy-4-methylpentanoate 3-methyl-2-oxobutanoate-lyase (EC 2.3.3.13, 4.1.3.12), encoded by peg_1017.
- 2-Isopropylmalate ⇌ 2-Isopropylmaleate + H2O in the cytosol. 2-Isopropylmalate hydro-lyase (EC 4.2.1.33), encoded by peg_1506 and peg_1505.
- 3-Isopropylmalate ⇌ 2-Isopropylmaleate + H2O in the cytosol. 3-Isopropylmalate hydro-lyase (EC 4.2.1.33), encoded by peg_1506 and peg_1505.
- 2,3-Dihydroxy-3-methylvalerate + NADP ⇌ NADPH + H+ + (R)-3-Hydroxy-3-methyl-2-oxopentanoate in the cytosol. (R)-2,3-Dihydroxy-3-methylpentanoate:NADP+ oxidoreductase (EC 1.1.1.86), encoded by peg_4646.
- 2-Aceto-2-hydroxybutanoate ⇌ (R)-3-Hydroxy-3-methyl-2-oxopentanoate in the cytosol. (S)-2-Aceto-2-hydroxybutanoate:NADP+ oxidoreductase (isomerizing) (EC 1.1.1.86, 5.4.99.3), encoded by peg_4646.
- 2,3-Dihydroxy-3-methylvalerate → H2O + 3MOP in the cytosol. (R)-2,3-Dihydroxy-3-methylpentanoate hydro-lyase (EC 4.2.1.9), encoded by peg_5146.
- H2O + L-Isoleucine + NAD ⇌ H+ + 3MOP + NADH + NH3 in the cytosol. L-Isoleucine:NAD+ oxidoreductase(deaminating) (EC 1.4.1.9), encoded by peg_4571.
- 3-Isopropylmalate + NAD ⇌ 2-isopropyl-3-oxosuccinate + H+ + NADH in the cytosol. 3-Isopropylmalate:NAD+ oxidoreductase (EC 1.1.1.85), encoded by peg_1508.
- 2-isopropyl-3-oxosuccinate + H+ → CO2 + 4MOP in the cytosol. 2-Oxo-4-methyl-3-carboxypentanoate decarboxylation, spontaneous (no gene).
- 2,3-Dihydroxy-isovalerate + NADP ⇌ 2-Oxo-3-hydroxyisovalerate + NADPH + H+ in the cytosol. (R)-2,3-Dihydroxy-3-methylbutanoate:NADP+ oxidoreductase (EC 1.1.1.86), encoded by peg_4646.